Purine and Pyrimidine Biosynthesis in Odoribacter laneus YIT 12061
Subsystem of EMBL GEMs Odoribacter laneus YIT 12061, a genome-scale metabolic model of Odoribacter laneus YIT 12061. It holds 22 reactions and 24 genes.
The model file names no subsystems; reactions are grouped by the subsystem or pathway that their identifiers have in BiGG, VMH, KEGG or MetaCyc, so a group may be only a fragment of its pathway.

reaction | equation | compartment | EC | gene rule | PMID
Adenylosuccinate synthase | L-Aspartate + GTP + IMP → N6-(1,2-Dicarboxyethyl)-AMP + GDP + 2 H+ + Phosphate | cytosol | 6.3.4.4 | HMPREF9449_RS09955 [WP_009137129_1] | -
Adenylsuccinate lyase | N6-(1,2-Dicarboxyethyl)-AMP ⇌ AMP + Fumarate | cytosol | 4.3.2.2 | purB [WP_009136246_1] | -
Adenylosuccinate lyase | (S)-2-[5-Amino-1-(5-phospho-D-ribosyl)imidazole-4-carboxamido]succinate ⇌ 5-Amino-1-(5-Phospho-D-ribosyl)imidazole-4-carboxamide + Fumarate | cytosol | 4.3.2.2 | purB [WP_009136246_1] | -
Phosphoribosylaminoimidazolecarboxamide formyltransferase | 10-Formyltetrahydrofolate + 5-Amino-1-(5-Phospho-D-ribosyl)imidazole-4-carboxamide ⇌ 5-Formamido-1-(5-phospho-D-ribosyl)imidazole-4-carboxamide + 5,6,7,8-Tetrahydrofolate | cytosol | 2.1.2.3 | purH [WP_009136109_1] | -
Phosphoribosylglycinamide formyltransferase | 10-Formyltetrahydrofolate + N1-(5-Phospho-D-ribosyl)glycinamide ⇌ N2-Formyl-N1-(5-phospho-D-ribosyl)glycinamide + H+ + 5,6,7,8-Tetrahydrofolate | cytosol | 2.1.2.2 | purN [WP_009137767_1] | -
Phosphoribosylformylglycinamidine synthase | ATP + N2-Formyl-N1-(5-phospho-D-ribosyl)glycinamide + L-Glutamine + H2O → ADP + 2-(Formamido)-N1-(5-phospho-D-ribosyl)acetamidine + L-Glutamate + H+ + Phosphate | cytosol | 6.3.5.3 | purL [WP_009135523_1] | -
Phosphoribosylaminoimidazole synthase | ATP + 2-(Formamido)-N1-(5-phospho-D-ribosyl)acetamidine → ADP + 5-amino-1-(5-phospho-D-ribosyl)imidazole + 2 H+ + Phosphate | cytosol | 6.3.3.1 | HMPREF9449_RS10125 [WP_009137163_1] | -
Fumarate dependent DHORD | (S)-Dihydroorotate + Fumarate → Orotate + Succinate | cytosol | 1.3.98.1 | HMPREF9449_RS04250 [WP_009135999_1] | -
Orotate phosphoribosyltransferase | Orotidine 5'-phosphate + Diphosphate ⇌ Orotate + 5-Phospho-alpha-D-ribose 1-diphosphate | cytosol | 2.4.2.10 | pyrE [WP_009136773_1] | -
Glutamine phosphoribosyldiphosphate amidotransferase | L-Glutamine + H2O + 5-Phospho-alpha-D-ribose 1-diphosphate → L-Glutamate + Diphosphate + 5-Phospho-beta-D-ribosylamine | cytosol | 2.4.2.14 | HMPREF9449_RS09585 [WP_009137061_1] or HMPREF9449_RS12955 [WP_009137715_1] | -
Phosphoribosylglycinamide synthase | ATP + Glycine + 5-Phospho-beta-D-ribosylamine ⇌ ADP + N1-(5-Phospho-D-ribosyl)glycinamide + H+ + Phosphate | cytosol | 6.3.4.13 | purD [WP_009137160_1] | -
GAR transformylase-T | ATP + Formate + N1-(5-Phospho-D-ribosyl)glycinamide → ADP + N2-Formyl-N1-(5-phospho-D-ribosyl)glycinamide + H+ + Phosphate | cytosol | 2.1.2.- | HMPREF9449_RS15400 [WP_009138193_1] | -
Aspartate carbamoyltransferase | L-Aspartate + Carbamoyl phosphate → N-Carbamoyl-L-aspartate + H+ + Phosphate | cytosol | 2.1.3.2 | carB [WP_009137583_1] or pyrB [WP_009137638_1] or (pyrI [WP_009137637_1] and pyrB [WP_009137638_1]) | -
Dihydroorotase | (S)-Dihydroorotate + H2O ⇌ N-Carbamoyl-L-aspartate + H+ | cytosol | 3.5.2.3 | HMPREF9449_RS10100 [WP_009137158_1] or carB [WP_009137583_1] | -
CTP synthase (glutamine) | ATP + L-Glutamine + H2O + UTP → ADP + CTP + L-Glutamate + 2 H+ + Phosphate | cytosol | 6.3.4.2 | HMPREF9449_RS09355 [WP_009137014_1] | -
Dihydroorotic acid (menaquinone-8) | (S)-Dihydroorotate + Menaquinone 8 → Menaquinol 8 + Orotate | cytosol | - | HMPREF9449_RS04750 [WP_009136102_1] and HMPREF9449_RS04745 [WP_040611216_1] | -
Dihydoorotic acid dehydrogenase  irreversible | (S)-Dihydroorotate + O2 → Hydrogen peroxide + Orotate | cytosol | 1.3.99.11 | HMPREF9449_RS04250 [WP_009135999_1] or (HMPREF9449_RS04750 [WP_009136102_1] and HMPREF9449_RS04745 [WP_040611216_1]) | -
IMP dehydrogenase | H2O + IMP + Nicotinamide adenine dinucleotide → H+ + Nicotinamide adenine dinucleotide - reduced + Xanthosine 5'-phosphate | cytosol | 1.1.1.205 | guaB [WP_009136129_1] or HMPREF9449_RS06965 [WP_009136547_1] | -
GMP synthase | ATP + Ammonium + Xanthosine 5'-phosphate → AMP + GMP + 2 H+ + Diphosphate | cytosol | 6.3.5.2 | guaA [WP_009135957_1] | -
GMP synthase | ATP + L-Glutamine + H2O + Xanthosine 5'-phosphate → AMP + L-Glutamate + GMP + 2 H+ + Diphosphate | cytosol | 6.3.5.2 | guaA [WP_009135957_1] | -
Orotidine-5'-phosphate decarboxylase | H+ + Orotidine 5'-phosphate → CO2 + UMP | cytosol | 4.1.1.23 | pyrF [WP_009137212_1] | -
Phosphoribosylaminoimidazolesuccinocarboxamide synthase | 5-amino-1-(5-phospho-D-ribosyl)imidazole-4-carboxylate + L-Aspartate + ATP → (S)-2-[5-Amino-1-(5-phospho-D-ribosyl)imidazole-4-carboxamido]succinate + ADP + H+ + Phosphate | cytosol | 6.3.2.6 | HMPREF9449_RS02315 [WP_009135618_1] | -

Genes: purB, HMPREF9449_RS09955, purH, carB, pyrB, pyrI, HMPREF9449_RS09355, HMPREF9449_RS04750, HMPREF9449_RS04745, HMPREF9449_RS04250, HMPREF9449_RS10100, purN, HMPREF9449_RS15400, HMPREF9449_RS09585, HMPREF9449_RS12955, guaA, guaB, HMPREF9449_RS06965, pyrF, pyrE, purD, HMPREF9449_RS10125, HMPREF9449_RS02315, purL